G_Pantothenate and CoA biosynthesis in an organism or community that the file does not name
Subsystem of H. lacustris strain nies (asaldivar93/haematococcus_lacustris), a genome-scale metabolic model of an organism or community that the file does not name. It holds 5 reactions and 3 genes.
The model file names no subsystems; reactions are grouped by the subsystem or pathway that their identifiers have in BiGG, VMH, KEGG or MetaCyc, so a group may be only a fragment of its pathway.

- 3-Methyl-2-oxobutanoate + L-Glutamate <=> 2-Oxoglutarate + L-Valine in the mitochondrion. branched-chain-amino-acid transaminase, valine forming, mitochondria, encoded by GFH19426.1.
- (S)-2-Acetolactate + H+ + NADPH => (R)-2,3-Dihydroxy-3-methylbutanoate + NADP+ in the chloroplast. 2,3-Dihydroxy-3-methylbutanoate:NADP+ oxidoreductase (isomerizing), chloroplast (EC 1.1.1.383, 1.1.1.86), encoded by GFH17964.1.
- (S)-2-Acetolactate + H+ + NADPH => (R)-2,3-Dihydroxy-3-methylbutanoate + NADP+ in the mitochondrion. 2,3-Dihydroxy-3-methylbutanoate:NADP+ oxidoreductase (isomerizing), mitochondria, encoded by GFH17964.1.
- D-4'-Phosphopantothenate + ATP + L-Cysteine => N-((R)-4-Phosphopantothenoyl)-L-cysteine + AMP + H+ + Diphosphate in the cytoplasm. 4'-Phosphopantothenate:L-cysteine ligase (EC 6.3.2, 6.3.2.5), encoded by GFH25304.1.
- D-4'-Phosphopantothenate + CTP + L-Cysteine => N-((R)-4-Phosphopantothenoyl)-L-cysteine + CMP + H+ + Diphosphate in the cytoplasm. 4'-Phosphopantothenate:L-cysteine ligase (CTP) (EC 6.3.2.5), encoded by GFH25304.1.